Alanine, aspartate and glutamate metabolism in Chlamydia trachomatis L2b/CV204
Subsystem of Path2Models BMID000000142312, a genome-scale metabolic model of Chlamydia trachomatis L2b/CV204. It holds 4 reactions and 3 genes.
The model assigns no subsystems; reactions are grouped by the KEGG pathway of their KEGG reaction, so a group may be only a fragment of its pathway. Arrows are two-way because the pipeline did not curate directions.

1. L-glutamine:D-fructose-6-phosphate isomerase (deaminating) (MNXR37162_i), EC 2.6.1.16
   L-glutamine zwitterion + beta-D-fructofuranose 6-phosphate(2-) <=> 2-ammonio-2-deoxy-D-glucopyranose 6-phosphate(1-) + L-glutamate  (intracellular)
   Genes: L2BCV204_00868 or MetaCyc_GJU4_869_MONOMER

2. L-Aspartate:2-oxoglutarate aminotransferase (MNXR32641_i), EC 2.6.1.1
   oxaloacetate + L-glutamate <=> 2-oxoglutarate + L-aspartate(1-)  (intracellular)
   Genes: MetaCyc_GJU4_672_MONOMER

3. IMP:L-aspartate ligase (GDP-forming) (MNXR54990_i), EC 6.3.4.4
   H(+) + IMP(2-) + L-aspartate(1-) + GTP <=> 2 H(+) + GDP(2-) + N(6)-(1,2-dicarboxylatoethyl)-AMP(4-) + phosphate  (intracellular)

4. N6-(1,2-dicarboxyethyl)AMP AMP-lyase (fumarate-forming) (MNXR514_i), EC 4.3.2.2
   AMP + fumarate(2-) <=> N(6)-(1,2-dicarboxylatoethyl)-AMP(4-)  (intracellular)